One subsystem of Model Exported from COBRA Toolbox (rangel10/tesis-repo), a genome-scale metabolic model of Saccharomyces cerevisiae S288C: 21 reactions and 14 genes.

1. Acyl carrier protein synthase  mitochondrial, EC 3, 3.6.1.-
   Coenzyme A + H2O → 2 H+ + Pantetheine 4'-phosphate + Adenosine 3',5'-bisphosphate  (mitochondrion)
   Genes: PPT2 [YPL148C]

2. Panthetheine phosphate adenylyltransferase, EC 2.7.7.3
   ATP + H+ + Pantetheine 4'-phosphate → Dephospho-CoA + Diphosphate  (mitochondrion)

3. Dephospho CoA kinase  mitochondrial, EC 2.7.1.24
   ATP + Dephospho-CoA → ADP + Coenzyme A + H+  (mitochondrion)

4. Adenosylmethionine-8-amino-7-oxononanoate transaminase, EC 2.6.1.62
   8-Amino-7-oxononanoate + S-Adenosyl-L-methionine ⇌ S-Adenosyl-4-methylthio-2-oxobutanoate + 7,8-Diaminononanoate  (cytoplasm)
   Genes: BIO3 [YNR058W]

5. Dethiobiotin synthase, EC 6.3.3.3
   ATP + CO2 + 7,8-Diaminononanoate ⇌ ADP + Dethiobiotin + 3 H+ + Phosphate  (cytoplasm)
   Genes: BIO4 [YNR057C]

6. Biotin synthase, EC 2.8.1.6
   Dethiobiotin + Sulfur ⇌ Biotin + 2 H+  (cytoplasm)
   Genes: BIO2 [YGR286C]

7. Biotin acetyl CoA carboxylase ligase, EC 6.2.1.11, 6.3.4.10, 6.3.4.11
   Biotin + ATP + H+ → Biotinyl 5 AMP + Diphosphate  (cytoplasm)
   Genes: BPL1 [YDL141W]

8. CoA hydrolase  peroxisomal, EC 3, 3.6.1.-
   Coenzyme A + H2O → 2 H+ + Pantetheine 4'-phosphate + Adenosine 3',5'-bisphosphate  (peroxisome)
   Genes: PCD1 [YLR151C]

9. 2 dehydropantoate 2 reductase  mitochondrial, EC 1.1.1.169
   2-Dehydropantoate + H+ + Nicotinamide adenine dinucleotide phosphate - reduced → Nicotinamide adenine dinucleotide phosphate + (R)-Pantoate  (mitochondrion)
   Genes: ILV5 [YLR355C]

10. 3-methyl-2-oxobutanoate hydroxymethyltransferase, EC 2.1.2.11
   3-Methyl-2-oxobutanoate + H2O + 5,10-Methylenetetrahydrofolate → 2-Dehydropantoate + 5,6,7,8-Tetrahydrofolate  (cytoplasm)
   Genes: ECM31 [YBR176W]

11. 2-dehydropantoate 2-reductase, EC 1.1.1.169
   2-Dehydropantoate + H+ + Nicotinamide adenine dinucleotide phosphate - reduced → Nicotinamide adenine dinucleotide phosphate + (R)-Pantoate  (cytoplasm)
   Genes: PAN5 [YHR063C]

12. Pantothenate synthase, EC 6.3.2.1
   Beta-Alanine + ATP + (R)-Pantoate → AMP + H+ + (R)-Pantothenate + Diphosphate  (cytoplasm)
   Genes: PAN6 [YIL145C]

13. Pantothenate kinase, EC 2.7.1.33
   ATP + (R)-Pantothenate → D-4'-Phosphopantothenate + ADP + H+  (cytoplasm)
   Genes: CAB1 [YDR531W]

14. Phosphopantothenate-cysteine ligase, EC 6.3.2.5
   D-4'-Phosphopantothenate + CTP + L-Cysteine → N-((R)-4-Phosphopantothenoyl)-L-cysteine + CMP + H+ + Diphosphate  (cytoplasm)

15. Phosphopantothenoylcysteine decarboxylase, EC 4.1.1.36
   N-((R)-4-Phosphopantothenoyl)-L-cysteine + H+ → CO2 + Pantetheine 4'-phosphate  (cytoplasm)

16. Pantetheine-phosphate adenylyltransferase, EC 2.7.7.3
   ATP + H+ + Pantetheine 4'-phosphate → Dephospho-CoA + Diphosphate  (cytoplasm)

17. Dephospho-CoA kinase, EC 2.7.1.24
   ATP + Dephospho-CoA → ADP + Coenzyme A + H+  (cytoplasm)

18. Poylamine oxidase, EC 1.5.3.16
   N1 Acetylspermine + H2O + O2 → N1-Acetylspermidine + 3 Aminopropanal + Hydrogen peroxide  (cytoplasm)
   Genes: FMS1 [YMR020W]

19. Polyamine oxidase
   N1-Acetylspermidine + H2O + O2 → 3 Aminopropanal + N Acetylputrescine + Hydrogen peroxide  (cytoplasm)
   Genes: FMS1 [YMR020W]

20. Aldehyde dehydrogenase  3 aminopropanal  NAD, EC 1.2.1, 1.2.1.19, 1.2.1.3
   3 Aminopropanal + H2O + Nicotinamide adenine dinucleotide → Beta-Alanine + 2 H+ + Nicotinamide adenine dinucleotide - reduced  (cytoplasm)
   Genes: ALD2 [YMR170C] or ALD3 [YMR169C]

21. Poylamine oxidase, EC 1.5.3.16, 1.5.3.17
   H2O + O2 + Spermine → 3 Aminopropanal + Hydrogen peroxide + Spermidine  (cytoplasm)
   Genes: FMS1 [YMR020W]

Subsystem: Pantothenate and CoA Biosynthesis